One carbon pool by folate in Limosilactobacillus reuteri
Subsystem of Lactobacillus reuteri strain 103p (Tjmoutinho/Lactobacillus), a genome-scale metabolic model of Limosilactobacillus reuteri. It holds 9 reactions and 6 genes.
The model file names no subsystems; reactions are grouped by the subsystem or pathway that their identifiers have in BiGG, VMH, KEGG or MetaCyc, so a group may be only a fragment of its pathway.

1. 5,10-methylenetetrahydrofolate:NADP+ oxidoreductase, EC 1.5.1.5
   NADP + 5-10-Methylenetetrahydrofolate ⇌ NADPH + 5-10-Methenyltetrahydrofolate  (cytosol)
   Genes: 1598_._345_._peg_._719 and 1598_._345_._peg_._719

2. 5,10-Methenyltetrahydrofolate 5-hydrolase(decyclizing), EC 3.5.4.9
   H2O + 5-10-Methenyltetrahydrofolate ⇌ H+ + 10-Formyltetrahydrofolate  (cytosol)
   Genes: 1598_._345_._peg_._1055 or (1598_._345_._peg_._719 and 1598_._345_._peg_._719)

3. Formate:tetrahydrofolate ligase (ADP-forming), EC 6.3.4.3
   ATP + Formate + Tetrahydrofolate ⇌ ADP + Phosphate + 10-Formyltetrahydrofolate  (cytosol)
   Genes: 1598_._345_._peg_._1055

4. rxn03005, EC 2.1.2.2
   2 H+ + Tetrahydrofolate + N-Formyl-GAR ⇌ H2O + 5-10-Methenyltetrahydrofolate + GAR  (cytosol)
   Genes: 1598_._345_._peg_._1043

5. S-Aminomethyldihydrolipoylprotein:(6S)-tetrahydrofolate aminomethyltransferase (ammonia-forming), EC 2.1.2.10
   H2O + 5-10-Methenyltetrahydrofolate ⇌ H+ + 5-Formyltetrahydrofolate  (cytosol)
   Genes: 1598_._345_._peg_._1043

6. 5-Formyltetrahydrofolate:L-glutamate N-formiminotransferase, EC 2.1.2.5
   L-Glutamate + 5-Formyltetrahydrofolate ⇌ H+ + Tetrahydrofolate + N-Formyl-L-glutamate  (cytosol)
   Genes: 1598_._345_._peg_._731

7. 5,6,7,8-Tetrahydrofolate:NADP+ oxidoreductase, EC 1.5.1.3
   NADP + Tetrahydrofolate ⇌ NADPH + H+ + Dihydrofolate  (cytosol)
   Genes: 1598_._345_._peg_._1500

8. Dihydrofolate:NADP+ oxidoreductase, EC 1.5.1.3
   NADP + Dihydrofolate ⇌ NADPH + H+ + Folate  (cytosol)
   Genes: 1598_._345_._peg_._1500

9. 5-Formyltetrahydrofolate cyclo-ligase (ADP-forming), EC 6.3.3.2
   ATP + 5-Formyltetrahydrofolate → ADP + Phosphate + 5-10-Methenyltetrahydrofolate  (cytosol)
   Genes: 1598_._345_._peg_._1550